One subsystem of Path2Models BMID000000140235, a genome-scale metabolic model of Bdellovibrio bacteriovorus (strain ATCC 15356 / DSM 50701 / NCIB 9529 / HD100): 6 reactions and 6 genes.
The model assigns no subsystems; reactions are grouped by the KEGG pathway of their KEGG reaction, so a group may be only a fragment of its pathway. Arrows are two-way because the pipeline did not curate directions.

reaction | equation | compartment | EC | gene rule | PMID
UDP-N-acetylmuramoyl-L-alanine:D-glutamate ligase(ADP-forming) | H(+) + ADP + phosphate + UDP-N-acetylmuramoyl-L-alanyl-D-glutamate(4-) ⇌ UDP-N-acetylmuramoyl-L-alaninate(3-) + ATP + D-glutamate | intracellular | 6.3.2.9 | murD or murD | -
glutamate racemase | L-glutamate ⇌ D-glutamate | intracellular | 5.1.1.3 | murI | -
UDP-N-acetylmuramate:L-alanine ligase (ADP-forming) | H(+) + UDP-N-acetylmuramoyl-L-alaninate(3-) + ADP + phosphate ⇌ ATP + L-alanine zwitterion + UDP-N-acetyl-alpha-D-muramate | intracellular | 6.3.2.8 | murC | -
L-Glutamine amidohydrolase | H2O + L-glutamine zwitterion ⇌ NH4(+) + L-glutamate | intracellular | 1.4.1.13, 1.4.7.1, 3.5.1.2, 3.5.1.38, 4.3.3.6, 6.3.5.4, 6.3.5.5 | glnA | -
L-glutamate:NAD+ oxidoreductase (deaminating) | H2O + NAD(+) + L-glutamate ⇌ H(+) + NADH(2-) + NH4(+) + 2-oxoglutarate | intracellular | 1.4.1.2, 1.4.1.3, 1.4.1.4 | BD_RS03290 or BD_RS02845 | -
L-Glutamate:NADP+ oxidoreductase (deaminating) | H2O + NADP(+) + L-glutamate ⇌ H(+) + NH4(+) + 2-oxoglutarate + NADPH | intracellular | 1.4.1.13, 1.4.1.2, 1.4.1.3, 1.4.1.4 | BD_RS03290 or BD_RS02845 | -

Subsystem: D-Glutamine and D-glutamate metabolism